Bproducta.tcds.top4.gramPosN.cim8.manual (NoraBeier/cAAMsGEMs_of_SIHUMIx): Inorganic Ion Transport and Metabolism
Organism: an organism or community that the file does not name
17 reactions and 17 genes.
The model file names no subsystems; reactions are grouped by the subsystem or pathway that their identifiers have in BiGG, VMH, KEGG or MetaCyc, so a group may be only a fragment of its pathway.

reaction | equation | compartment | EC | gene rule | PMID
CD2tpp: Cadmium (+2) transport in via permease (no H+) | Cadmium [periplasm] => Cadmium [cytosol] | several | - | - | -
FE2t2pp: Iron (II) transport in via proton symport (periplasm) | Fe2+ [periplasm] + H+ [periplasm] => Fe2+ [cytosol] + H+ [cytosol] | several | - | - | -
H2SO: Hydrogen sulfide oxidation | Hydrogen sulfide + 2 O2 => 2 H+ + Sulfate | cytosol | - | none (spontaneous) | -
Kabcpp: Potassium ABC transporter (periplasm) | ATP [cytosol] + H2O [cytosol] + Potassium [periplasm] => ADP [cytosol] + H+ [cytosol] + Potassium [cytosol] + Phosphate [cytosol] | several | 3.6.3.10, 3.6.3.12 | lcl_CP039126_1_prot_QMW77028_1_1012 | -
Kt2pp: Potassium transport in via proton symport (periplasm) | H+ [periplasm] + Potassium [periplasm] => H+ [cytosol] + Potassium [cytosol] | several | - | lcl_CP039126_1_prot_QMW77065_1_1051 or lcl_CP039126_1_prot_QMW77964_1_2042 | -
MN2tpp: Manganese transport in via permease (no H+) | Manganese [periplasm] => Manganese [cytosol] | several | - | - | -
NH4tpp: Ammonia reversible transport (periplasm) | Ammonium [periplasm] <=> Ammonium [cytosol] | several | - | none (spontaneous) | -
NI2uabcpp: Nickel transport via ABC system (uptake, periplasm) | ATP [cytosol] + H2O [cytosol] + Nickel [periplasm] => ADP [cytosol] + H+ [cytosol] + Nickel [cytosol] + Phosphate [cytosol] | several | 3.6.3.24 | lcl_CP039126_1_prot_QMW77569_1_1609 or lcl_CP039126_1_prot_QMW79756_1_4014 or lcl_CP039126_1_prot_QMW79757_1_4015 or (lcl_CP039126_1_prot_QMW79756_1_4014 and lcl_CP039126_1_prot_QMW79758_1_4016) or (lcl_CP039126_1_prot_QMW79718_1_3970 and lcl_CP039126_1_prot_QMW79720_1_3972 and lcl_CP039126_1_prot_QMW79721_1_3973 and lcl_CP039126_1_prot_QMW79722_1_3974) | -
O2tpp: O2 transport via diffusion (periplasm) | O2 [periplasm] <=> O2 [cytosol] | several | - | none (spontaneous) | -
SELTt: Selenite transport via diffusion, cytosol | Selenite [extracellular space] <=> Selenite [cytosol] | several | - | - | -
SELabcpp: Selenatenate transport via ABC system (periplasm) | ATP [cytosol] + H2O [cytosol] + Selenate [periplasm] => ADP [cytosol] + H+ [cytosol] + Phosphate [cytosol] + Selenate [cytosol] | several | - | lcl_CP039126_1_prot_QMW76295_1_213 | -
SELR: Selenate reductase | Menaquinol 8 + Selenate => H2O + Menaquinone 8 + Selenite | cytosol | - | lcl_CP039126_1_prot_QMW80455_1_4801 | -
TSULabcpp: Thiosulfate transport via ABC system (periplasm) | ATP [cytosol] + H2O [cytosol] + Thiosulfate [periplasm] => ADP [cytosol] + H+ [cytosol] + Phosphate [cytosol] + Thiosulfate [cytosol] | several | 3.6.3.25 | lcl_CP039126_1_prot_QMW78179_1_2277 | -
COBALT2abcpp: Cobalt (Co+2) ABC transporter (periplasm) | ATP [cytosol] + Co2+ [cytosol] + H2O [cytosol] => ADP [cytosol] + Co2+ [periplasm] + H+ [cytosol] + Phosphate [cytosol] | several | - | lcl_CP039126_1_prot_QMW77569_1_1609 | -
Cobalt2abcppI: Cobalt II transport via ABC system periplasm I | ATP [cytosol] + Co2+ [periplasm] + H2O [cytosol] => ADP [cytosol] + Co2+ [cytosol] + H+ [cytosol] + Phosphate [cytosol] | several | - | lcl_CP039126_1_prot_QMW77569_1_1609 | -
ZN2abcpp: Zinc (Zn+2) ABC transporter, efflux (periplasm) | ATP [cytosol] + H2O [cytosol] + Zinc [cytosol] => ADP [cytosol] + H+ [cytosol] + Phosphate [cytosol] + Zinc [periplasm] | several | 3.6.3.5 | lcl_CP039126_1_prot_QMW76494_1_434 | -
ZNabcpp: Zinc (Zn+2) transport via ABC system (periplasm) | ATP [cytosol] + H2O [cytosol] + Zinc [periplasm] => ADP [cytosol] + H+ [cytosol] + Phosphate [cytosol] + Zinc [cytosol] | several | 3.6.3.5 | lcl_CP039126_1_prot_QMW76980_1_960 or lcl_CP039126_1_prot_QMW79120_1_3323 | -